model_aferrooxidans_tese (ruirnunes/MicrobialCommunity): Reactions with no subsystem
Organism: an organism or community that the file does not name
60 reactions and 52 genes.

- Adenosine 3',5'-bisphosphate + H2O => AMP + Orthophosphate in the cytoplasmic. Adenosine 3',5'-bisphosphate + H2O => AMP + Orthophosphate (EC 3.1.3.97, 3.1.3.7), encoded by Afer_1941.
- L-Homocysteine <=> 2-Aminobut-2-enoate + Hydrogen sulfide in the cytoplasmic. L-Homocysteine <=> Hydrogen sulfide + 2-Aminobut-2-enoate (EC 4.4.1.2), encoded by Afer_1495.
- L-Cystathionine <=> L-Cysteine + 2-Aminobut-2-enoate in the cytoplasmic. L-Cystathionine <=> L-Cysteine + 2-Aminobut-2-enoate (EC 4.4.1.1), encoded by Afer_1495.
- 2-Succinylbenzoyl-CoA <=> CoA + 1,4-Dihydroxy-2-naphthoate in the cytoplasmic. 2-Succinylbenzoyl-CoA <=> 1,4-Dihydroxy-2-naphthoate + CoA (EC 4.1.3.36), encoded by Afer_0255.
- ATP + HCO3- + H+ <=> Carboxyphosphate + ADP in the cytoplasmic. ATP + HCO3- <=> ADP + Carboxyphosphate (EC 6.3.5.5), encoded by Afer_1700 or Afer_1699.
- Carboxyphosphate + Ammonia <=> Orthophosphate + Carbamate in the cytoplasmic. Ammonia + Carboxyphosphate <=> Carbamate + Orthophosphate (EC 6.3.5.5), encoded by Afer_1700 or Afer_1699.
- H2O + Glycerone phosphate => Glycerone + Orthophosphate in the cytoplasmic. Glycerone phosphate + H2O => Glycerone + Orthophosphate (EC 3.1.3.1, 3.1.3.2), encoded by Afer_0524.
- 2 Geranylgeranyl diphosphate <=> 2 Diphosphate + 15-cis-Phytoene in the cytoplasmic. 2 Geranylgeranyl diphosphate <=> 15-cis-Phytoene + 2 Diphosphate (EC 2.5.1.32), encoded by Afer_0469.
- D-Glucose 6-phosphate + UDP-glucose <=> UDP + alpha,alpha'-Trehalose 6-phosphate in the cytoplasmic. UDP-glucose + D-Glucose 6-phosphate <=> UDP + alpha,alpha'-Trehalose 6-phosphate (EC 2.4.1.15), encoded by Afer_1849.
- 2-Dehydropantoate <=> Formaldehyde + 3-Methyl-2-oxobutanoic acid in the cytoplasmic. 2-Dehydropantoate <=> 3-Methyl-2-oxobutanoic acid + Formaldehyde (EC 4.1.2.12, 2.1.2.11), encoded by Afer_0040.
- D-Alanine + Oxygen + H2O => Ammonia + Hydrogen peroxide + Pyruvate in the cytoplasmic. D-Alanine + H2O + Oxygen => Pyruvate + Ammonia + Hydrogen peroxide (EC 1.4.3.3, 1.4.3.19), encoded by Afer_1152.
- UTP + Pyruvate => UDP + Phosphoenolpyruvate in the cytoplasmic. UTP + Pyruvate => UDP + Phosphoenolpyruvate (EC 2.7.1.40), encoded by Afer_1114.
- CTP + Pyruvate => Phosphoenolpyruvate + CDP in the cytoplasmic. CTP + Pyruvate => CDP + Phosphoenolpyruvate (EC 2.7.1.40), encoded by Afer_1114.
- ITP + Pyruvate => Phosphoenolpyruvate + IDP in the cytoplasmic. ITP + Pyruvate => IDP + Phosphoenolpyruvate (EC 2.7.1.40), encoded by Afer_1114.
- 2-(alpha-Hydroxyethyl)thiamine diphosphate + Pyruvate => 2-Acetolactate + Thiamin diphosphate in the cytoplasmic. 2-(alpha-Hydroxyethyl)thiamine diphosphate + Pyruvate => 2-Acetolactate + Thiamin diphosphate (EC 2.2.1.6), encoded by Afer_1546 or Afer_1601 or Afer_1547.
- Sedoheptulose 7-phosphate + Thiamin diphosphate <=> D-Ribose 5-phosphate + alpha,beta-Dihydroxyethyl-TPP in the cytoplasmic. Sedoheptulose 7-phosphate + Thiamin diphosphate <=> alpha,beta-Dihydroxyethyl-TPP + D-Ribose 5-phosphate (EC 2.2.1.1), encoded by Afer_0166.
- D-Ribose 5-phosphate + D-Glyceraldehyde 3-phosphate + Ammonia <=> Pyridoxal phosphate + Orthophosphate + 4 H2O in the cytoplasmic. D-Ribose 5-phosphate + D-Glyceraldehyde 3-phosphate + Ammonia <=> Pyridoxal phosphate + 4 H2O + Orthophosphate (EC 4.3.3.6), encoded by Afer_1220 or Afer_1221.
- D-Ribose 5-phosphate + D-Glyceraldehyde 3-phosphate + L-Glutamine <=> Pyridoxal phosphate + Orthophosphate + L-Glutamate + 3 H2O in the cytoplasmic. D-Ribose 5-phosphate + D-Glyceraldehyde 3-phosphate + L-Glutamine <=> Pyridoxal phosphate + L-Glutamate + 3 H2O + Orthophosphate (EC 4.3.3.6), encoded by Afer_1220 or Afer_1221.
- Cobyrinate c-monamide + L-Glutamine + ATP + H2O <=> ADP + Orthophosphate + L-Glutamate + Cob(II)yrinate a,c diamide in the cytoplasmic. Cobyrinate c-monamide + L-Glutamine + ATP + H2O <=> Cob(II)yrinate a,c diamide + L-Glutamate + ADP + Orthophosphate (EC 6.3.5.11), encoded by Afer_0805.
- L-Glutamine + ATP + Cobyrinate + H2O <=> Cobyrinate c-monamide + ADP + Orthophosphate + L-Glutamate in the cytoplasmic. Cobyrinate + L-Glutamine + ATP + H2O <=> Cobyrinate c-monamide + L-Glutamate + ADP + Orthophosphate (EC 6.3.5.11), encoded by Afer_0805.
- 2 Oxidized ferredoxin + H2O + L-Glutamate => Ammonia + 2 Reduced ferredoxin + 2-Oxoglutarate + 2 H+ in the cytoplasmic. L-Glutamate + 2 Oxidized ferredoxin + H2O => Ammonia + 2-Oxoglutarate + 2 Reduced ferredoxin + 2 H+ (EC 1.4.7.1), encoded by Afer_1988.
- NADP+ + 2 Reduced ferredoxin + H+ <=> NADPH + 2 Oxidized ferredoxin in the cytoplasmic. 2 Reduced ferredoxin + NADP+ + H+ <=> 2 Oxidized ferredoxin + NADPH (EC 1.18.1.2), encoded by Afer_0030.
- 6 Reduced ferredoxin + Selenite + 8 H+ => 6 Oxidized ferredoxin + 3 H2O + Hydrogen selenide in the cytoplasmic. Selenite + 6 Reduced ferredoxin + 8 H+ => Hydrogen selenide + 6 Oxidized ferredoxin + 3 H2O (EC 1.8.7.1), encoded by Afer_1377.
- D-Xylulose 5-phosphate + Thiamin diphosphate => D-Glyceraldehyde 3-phosphate + alpha,beta-Dihydroxyethyl-TPP in the cytoplasmic. D-Xylulose 5-phosphate + Thiamin diphosphate => alpha,beta-Dihydroxyethyl-TPP + D-Glyceraldehyde 3-phosphate (EC 2.2.1.1, 2.2.1.3), encoded by Afer_0166.
- D-Glyceraldehyde 3-phosphate + Sedoheptulose 7-phosphate <=> D-Erythrose 4-phosphate + D-Fructose 6-phosphate in the cytoplasmic. Sedoheptulose 7-phosphate + D-Glyceraldehyde 3-phosphate <=> D-Erythrose 4-phosphate + D-Fructose 6-phosphate (EC 2.2.1.2), encoded by Afer_1009.
- D-Mannose 6-phosphate <=> D-Fructose 6-phosphate in the cytoplasmic. D-Mannose 6-phosphate <=> D-Fructose 6-phosphate (EC 5.3.1.8), encoded by Afer_1766.
- (S)-2-Acetolactate + Thiamin diphosphate => 2-(alpha-Hydroxyethyl)thiamine diphosphate + Pyruvate in the cytoplasmic. (S)-2-Acetolactate + Thiamin diphosphate => 2-(alpha-Hydroxyethyl)thiamine diphosphate + Pyruvate (EC 2.2.1.6), encoded by Afer_1546 or Afer_1547 or Afer_1601.
- 2-Oxobutanoate + 2-(alpha-Hydroxyethyl)thiamine diphosphate => (S)-2-Aceto-2-hydroxybutanoate + Thiamin diphosphate in the cytoplasmic. 2-Oxobutanoate + 2-(alpha-Hydroxyethyl)thiamine diphosphate => (S)-2-Aceto-2-hydroxybutanoate + Thiamin diphosphate (EC 2.2.1.6), encoded by Afer_1601 or Afer_1547 or Afer_1546.
- 2-Acetolactate + NADPH + H+ => 2,3-Dihydroxy-3-methylbutanoate + NADP+ in the cytoplasmic. 2-Acetolactate + NADPH + H+ => 2,3-Dihydroxy-3-methylbutanoate + NADP+ (EC 1.1.1.86), encoded by Afer_1545.
- 2,3-Dihydroxy-3-methylbutanoate => H2O + 3-Methyl-2-oxobutanoic acid in the cytoplasmic. 2,3-Dihydroxy-3-methylbutanoate => 3-Methyl-2-oxobutanoic acid + H2O (EC 4.2.1.9), encoded by Afer_1548.
- 2-Acetolactate + CO2 => 2 Pyruvate in the cytoplasmic. 2-Acetolactate + CO2 => 2 Pyruvate (EC 2.2.1.6), encoded by Afer_1601 or Afer_1547 or Afer_1546.
- N-(5'-Phospho-D-1'-ribulosylformimino)-5-amino-1-(5''-phospho-D-ribosyl)-4-imidazolecarboxamide + Ammonia <=> D-erythro-1-(Imidazol-4-yl)glycerol 3-phosphate + 1-(5'-Phosphoribosyl)-5-amino-4-imidazolecarboxamide + H2O in the cytoplasmic. N-(5'-Phospho-D-1'-ribulosylformimino)-5-amino-1-(5''-phospho-D-ribosyl)-4-imidazolecarboxamide + Ammonia <=> 1-(5'-Phosphoribosyl)-5-amino-4-imidazolecarboxamide + D-erythro-1-(Imidazol-4-yl)glycerol 3-phosphate + H2O (EC 1.14.19.74), no gene assigned.
- Fe-coproporphyrin III + Hydrogen peroxide <=> Harderoheme III + CO2 + 2 H2O in the cytoplasmic. Fe-coproporphyrin III + Hydrogen peroxide <=> Harderoheme III + CO2 + 2 H2O (EC 1.3.98.5), encoded by Afer_1843.
- Harderoheme III + Hydrogen peroxide <=> Heme + CO2 + 2 H2O in the cytoplasmic. Harderoheme III + Hydrogen peroxide <=> Heme + CO2 + 2 H2O (EC 1.3.98.5), encoded by Afer_1843.
- H2O + Triphosphate => Diphosphate + Orthophosphate in the cytoplasmic. Polyphosphate(n) + H2O => Polyphosphate(n-1) + Orthophosphate (EC 3.6.1.11), encoded by Afer_1033 or Afer_1006.
- Ammonia + 2 ATP + HCO3- + H+ <=> 2 ADP + Orthophosphate + Carbamoyl phosphate in the cytoplasmic. 2 ATP + HCO3- + Ammonia <=> 2 ADP + Orthophosphate + Carbamoyl phosphate (EC 6.3.5.5), encoded by Afer_1699 or Afer_1700.
- Acyl-[acyl-carrier protein] + 1-Acyl-sn-glycerol 3-phosphate <=> Phosphatidate + Acyl-carrier protein in the cytoplasmic. Acyl-[acyl-carrier protein] + 1-Acyl-sn-glycerol 3-phosphate <=> Acyl-carrier protein + Phosphatidate (EC 2.3.1.51), encoded by Afer_1429.
- NADP+ + H+ + Reduced flavodoxin <=> NADPH + Oxidized flavodoxin in the cytoplasmic. Reduced flavodoxin + NADP+ <=> Oxidized flavodoxin + NADPH + H+ (EC 1.19.1.1), no gene assigned.
- 2 Superoxide + 2 H+ => Oxygen + Hydrogen peroxide in the cytoplasmic. 2 Superoxide + 2 H+ => Hydrogen peroxide + Oxygen (EC 1.15.1.1), encoded by Afer_0355.
- Acyl-CoA + 1-Acyl-sn-glycerol 3-phosphate => Phosphatidate + CoA in the cytoplasmic. 2,3-Dehydroacyl-CoA + 1-Acyl-sn-glycerol 3-phosphate => CoA + Phosphatidate (EC 2.3.1.51), encoded by Afer_1429.
- NADP+ + D-Glucose 6-phosphate <=> D-Glucono-1,5-lactone 6-phosphate + NADPH + H+ in the cytoplasmic. D-Glucose 6-phosphate + NADP+ <=> D-Glucono-1,5-lactone 6-phosphate + NADPH + H+ (EC 1.1.1.49, 1.1.1.363), encoded by Afer_1521 or Afer_0496 or Afer_0496 or Afer_1521.
- D-Glucose 6-phosphate + NAD+ <=> D-Glucono-1,5-lactone 6-phosphate + NADH + H+ in the cytoplasmic. D-Glucose 6-phosphate + NAD+ <=> D-Glucono-1,5-lactone 6-phosphate + NADH + H+ (EC 1.1.1.388, 1.1.1.363), encoded by Afer_0496 or Afer_1521.
- NAD+ + 2 Glutathione <=> Glutathione disulfide + NADH + H+ in the cytoplasmic. 2 Glutathione + NAD+ <=> Glutathione disulfide + NADH + H+ (EC 1.8.1.7), encoded by Afer_2009.
- Citrate <=> Acetate + Oxaloacetate in the cytoplasmic. Citrate <=> Acetate + Oxaloacetate (EC 4.1.3.6), encoded by Afer_1777.
- 2 Reduced [2Fe-2S] ferredoxin + NAD+ + H+ <=> 2 Oxidized [2Fe-2S] ferredoxin + NADH in the cytoplasmic. 2 Reduced [2Fe-2S] ferredoxin + NAD+ + H+ <=> 2 Oxidized [2Fe-2S] ferredoxin + NADH (EC 1.18.1.3, 1.18.1.7), encoded by Afer_0564.
- Undecaprenyl-diphospho-N-acetylmuramoyl-(N-acetylglucosamine)-L-alanyl-gamma-D-glutamyl-L-lysyl-D-alanyl-D-alanine + ATP <=> beta-D-GlcNAc-(1->4)-Mur2Ac(oyl-L-Ala-gamma-D-O-P-Glu-L-Lys-D-Ala-D-Ala)-diphospho-ditrans,octacis-undecaprenol + ADP in the cytoplasmic. ATP + Undecaprenyl-diphospho-N-acetylmuramoyl-(N-acetylglucosamine)-L-alanyl-gamma-D-glutamyl-L-lysyl-D-alanyl-D-alanine <=> ADP + beta-D-GlcNAc-(1->4)-Mur2Ac(oyl-L-Ala-gamma-D-O-P-Glu-L-Lys-D-Ala-D-Ala)-diphospho-ditrans,octacis-undecaprenol (EC 6.3.5.13), encoded by Afer_1442.
- beta-D-GlcNAc-(1->4)-Mur2Ac(oyl-L-Ala-gamma-D-O-P-Glu-L-Lys-D-Ala-D-Ala)-diphospho-ditrans,octacis-undecaprenol + Ammonia <=> Undecaprenyl-diphospho-N-acetylmuramoyl-(N-acetylglucosamine)-L-alanyl-D-isoglutaminyl-L-lysyl-D-alanyl-D-alanine + Orthophosphate in the cytoplasmic. beta-D-GlcNAc-(1->4)-Mur2Ac(oyl-L-Ala-gamma-D-O-P-Glu-L-Lys-D-Ala-D-Ala)-diphospho-ditrans,octacis-undecaprenol + Ammonia <=> Undecaprenyl-diphospho-N-acetylmuramoyl-(N-acetylglucosamine)-L-alanyl-D-isoglutaminyl-L-lysyl-D-alanyl-D-alanine + Orthophosphate (EC 6.3.5.13), encoded by Afer_1442.
- 2 Geranylgeranyl diphosphate <=> 2 Diphosphate + all-trans-Phytoene in the cytoplasmic. 2 Geranylgeranyl diphosphate <=> all-trans-Phytoene + 2 Diphosphate (EC 2.5.1.32), encoded by Afer_0469.
- GTP + H2O => 7,8-Dihydroneopterin 3'-triphosphate + Formate in the cytoplasmic. GTP + H2O => 7,8-Dihydroneopterin 3'-triphosphate + Formate (EC 3.5.4.16), encoded by Afer_1912.
- Oxygen + 4 Ferrocytochrome c + 4 H+ => 4 Ferricytochrome c + 2 H2O in the cytoplasmic. Oxygen + 4 Ferrocytochrome c + 4 H+ => 4 Ferricytochrome c + 2 H2O (EC 1.7.2.1, 7.1.1.9), encoded by Afer_1707 or Afer_1828 or Afer_1823 or Afer_1824.
- Succinyl-CoA + H2O => Succinate + CoA in the cytoplasmic. Succinyl-CoA + H2O => CoA + Succinate (EC 3.1.2.3), encoded by Afer_1834.
- Succinate + FAD <=> Fumarate + FADH2 in the cytoplasmic. Succinate + FAD <=> FADH2 + Fumarate (EC 1.3.5.1), encoded by Afer_0313 or Afer_0187.
- Protein glutamate methyl ester + H2O => Protein glutamate + Methanol in the cytoplasmic. Protein glutamate methyl ester + H2O => Protein glutamate + Methanol (EC 3.1.1.61), encoded by Afer_0214.
- Hydrogen peroxide + Methanol => Formaldehyde + 2 H2O in the cytoplasmic. Methanol + Hydrogen peroxide => Formaldehyde + 2 H2O (EC 1.11.1.21, 1.11.1.7, 1.11.1.6), encoded by Afer_0295.
- Protein glutamate + S-Adenosyl-L-methionine => Protein glutamate methyl ester + S-Adenosyl-L-homocysteine in the cytoplasmic. S-Adenosyl-L-methionine + Protein glutamate => S-Adenosyl-L-homocysteine + Protein glutamate methyl ester (EC 2.1.1.80), encoded by Afer_0215.
- O-Acetyl-L-serine + Thiosulfate + Thioredoxin + H+ => L-Cysteine + Acetate + Sulfite + Thioredoxin disulfide in the cytoplasmic. O-Acetyl-L-serine + Thiosulfate + Thioredoxin + H+ => L-Cysteine + Sulfite + Thioredoxin disulfide + Acetate (EC 2.5.1.47, 2.5.1.49), encoded by Afer_1336 or Afer_0269.
- NADPH + Thioredoxin disulfide + H+ => NADP+ + Thioredoxin in the cytoplasmic. Thioredoxin disulfide + NADPH + H+ => Thioredoxin + NADP+ (EC 1.8.1.9), encoded by Afer_0031 or Afer_0030.
- 2 Menaquinol-9 + Oxygen => 2 Menaquinone-9 + 2 H2O in the cytoplasmic. 2 Ubiquinol + Oxygen + 4 H+ => 2 Ubiquinone + 2 H2O + 4 H+ (EC 7.1.1.7), encoded by Afer_0525.
- Glycolate + Menaquinone-9 => Glyoxylate + Menaquinol-9 in the cytoplasmic. Glycolate + Menaquinone-9 => Glyoxylate + Menaquinol-9, no gene assigned.
- Glyoxylate + Ammonia + NADH + H+ => Glycine + NAD+ + H2O in the cytoplasmic. NADH + Ammonia + Glyoxylate + H+ => H2O + NAD+ + Glycine (EC 1.4.1.1, 1.4.1.10), encoded by Afer_0698.